A KEGG organism pathway
Organism: Pseudomonas sp. ATCC 13867 (Prokaryotes > Bacteria > other Gammaproteobacteria > Pseudomonas)
Projected from a reference pathway through KEGG orthologs, so not all of it need apply to this organism.

## Reaction sequence 1
(1) Oxaloacetate + Propanoyl-CoA <=> 2-Methylcitrate. 2-Methylcitrate + CoA <=> Propanoyl-CoA + Oxaloacetate + H2O (R00931, EC 2.3.3.5). Catalysed by 2-methylcitrate synthase: H681_04115.
(2) 2-Methylcitrate => 2-Methyl-trans-aconitate. 2-Methylcitrate <=> 2-Methyl-trans-aconitate + H2O (R11263, EC 4.2.1.117). Catalysed by 2-methylcitrate dehydratase (2-methyl-trans-aconitate forming): H681_04110.
(3) 2-Methyl-trans-aconitate <=> (Z)-But-2-ene-1,2,3-tricarboxylate (R11264, EC 5.3.3.-). Catalysed by 2-methylaconitate isomerase: H681_04105.
(4) (Z)-But-2-ene-1,2,3-tricarboxylate <=> (2S,3R)-3-Hydroxybutane-1,2,3-tricarboxylate. (2S,3R)-3-Hydroxybutane-1,2,3-tricarboxylate <=> (Z)-But-2-ene-1,2,3-tricarboxylate + H2O (R04425, EC 4.2.1.99). Catalysed by aconitate hydratase 2 / 2-methylisocitrate dehydratase: H681_10725.
(5) (2S,3R)-3-Hydroxybutane-1,2,3-tricarboxylate <=> Succinate. (2S,3R)-3-Hydroxybutane-1,2,3-tricarboxylate <=> Pyruvate + Succinate (R00409, EC 4.1.3.30). Catalysed by methylisocitrate lyase: prpB (H681_04120).
(6) Succinate => Fumarate. Quinone + Succinate <=> Hydroquinone + Fumarate (R02164, EC 1.3.5.1). Catalysed by succinate dehydrogenase flavoprotein subunit: sdhA (H681_13975); succinate dehydrogenase iron-sulfur subunit: sdhB (H681_13970); succinate dehydrogenase cytochrome b subunit: H681_13985; succinate dehydrogenase membrane anchor subunit: H681_13980.
(7) Fumarate => (S)-Malate. (S)-Malate <=> Fumarate + H2O (R01082, EC 4.2.1.2). Catalysed by fumarate hydratase, class I: H681_20365; fumarate hydratase, class II: H681_08275.
(8) (S)-Malate => Oxaloacetate. (S)-Malate + Quinone <=> Oxaloacetate + Hydroquinone (R00361, EC 1.1.5.4). Catalysed by malate dehydrogenase (quinone): H681_12595, H681_20210.

## Further reactions
* Propanoyl-CoA <=> Propenoyl-CoA. Electron-transferring flavoprotein + Propanoyl-CoA <=> Reduced electron-transferring flavoprotein + Propenoyl-CoA (R04432, EC 1.3.8.1). Catalysed by butyryl-CoA dehydrogenase: H681_11655.
* Propenoyl-CoA <=> 3-Hydroxypropionyl-CoA. 3-Hydroxypropionyl-CoA <=> Propenoyl-CoA + H2O (R03045, EC 4.2.1.17). Catalysed by enoyl-CoA hydratase: H681_07030; 3-hydroxyacyl-CoA dehydrogenase / enoyl-CoA hydratase / 3-hydroxybutyryl-CoA epimerase: H681_10445; 3-hydroxyacyl-CoA dehydrogenase / enoyl-CoA hydratase / 3-hydroxybutyryl-CoA epimerase / enoyl-CoA isomerase: fadB (H681_16260).
* 3-Oxopropanoate => Acetyl-CoA. 3-Oxopropanoate + CoA + NAD+ <=> Acetyl-CoA + CO2 + NADH + H+ (R00705, EC 1.2.1.18, 1.2.1.27). Catalysed by malonate-semialdehyde dehydrogenase (acetylating) / methylmalonate-semialdehyde dehydrogenase: H681_17690, H681_13435, H681_00755.
* 3-Oxopropanoate => Acetyl-CoA. 3-Oxopropanoate + CoA + NADP+ <=> Acetyl-CoA + CO2 + NADPH + H+ (R00706, EC 1.2.1.18). Catalysed by malonate-semialdehyde dehydrogenase (acetylating) / methylmalonate-semialdehyde dehydrogenase: H681_17690, H681_13435, H681_00755.
* Propanoyl-CoA <=> Propionyladenylate. Propionyladenylate + CoA <=> AMP + Propanoyl-CoA (R00926, EC 6.2.1.1, 6.2.1.17). Catalysed by acetyl-CoA synthetase: H681_20995, H681_08570, H681_11640; propionyl-CoA synthetase: H681_04280.
* Propionyladenylate <=> Propanoate. ATP + Propanoate <=> Diphosphate + Propionyladenylate (R01354, EC 6.2.1.1, 6.2.1.17). Catalysed by acetyl-CoA synthetase: H681_20995, H681_08570, H681_11640; propionyl-CoA synthetase: H681_04280.
* Propanoate <=> Propanoyl-CoA. ATP + Propanoate + CoA <=> ADP + Orthophosphate + Propanoyl-CoA (R00920, EC 6.2.1.13). Catalysed by acetate---CoA ligase (ADP-forming): H681_24940, H681_03465.
* Propanoyl phosphate <=> Propanoyl-CoA. Propanoyl-CoA + Orthophosphate <=> Propanoyl phosphate + CoA (R00921, EC 2.3.1.8). Catalysed by phosphate acetyltransferase: H681_20040.
* Thiamin diphosphate + 2-Oxobutanoate => 2-(alpha-Hydroxypropyl)thiamine diphosphate. 2-Oxobutanoate + Thiamin diphosphate <=> 2-(alpha-Hydroxypropyl)thiamine diphosphate + CO2 (R10996, EC 1.2.4.4). Catalysed by 2-oxoisovalerate dehydrogenase E1 component subunit alpha: H681_13005; 2-oxoisovalerate dehydrogenase E1 component subunit beta: H681_13010.
* 2-(alpha-Hydroxypropyl)thiamine diphosphate + Enzyme N6-(lipoyl)lysine <=> Enzyme N6-(S-propyldihydrolipoyl)lysine + Thiamin diphosphate (R10997, EC 1.2.4.4). Catalysed by 2-oxoisovalerate dehydrogenase E1 component subunit alpha: H681_13005; 2-oxoisovalerate dehydrogenase E1 component subunit beta: H681_13010.
* Enzyme N6-(S-propyldihydrolipoyl)lysine => Enzyme N6-(dihydrolipoyl)lysine + Propanoyl-CoA. Propanoyl-CoA + Enzyme N6-(dihydrolipoyl)lysine <=> CoA + Enzyme N6-(S-propyldihydrolipoyl)lysine (R10998, EC 2.3.1.168). Catalysed by 2-oxoisovalerate dehydrogenase E2 component (dihydrolipoyl transacylase): H681_13015.
* Enzyme N6-(dihydrolipoyl)lysine => Enzyme N6-(lipoyl)lysine. Enzyme N6-(dihydrolipoyl)lysine + NAD+ <=> Enzyme N6-(lipoyl)lysine + NADH + H+ (R07618, EC 1.8.1.4). Catalysed by dihydrolipoyl dehydrogenase: H681_13955, H681_11010, H681_13020.
* Propanoate <=> Propanoyl phosphate. ATP + Propanoate <=> ADP + Propanoyl phosphate (R01353, EC 2.7.2.1). Catalysed by acetate kinase: H681_20035.
* Propenoyl-CoA => Propanoyl-CoA. Propanoyl-CoA + NADP+ <=> Propenoyl-CoA + NADPH + H+ (R00919, EC 1.3.1.-). Catalysed by acrylyl-CoA reductase (NADPH): H681_10930.
* 3-Oxopropanoate <=> beta-Alanine. L-Alanine + 3-Oxopropanoate <=> Pyruvate + beta-Alanine (R00907, EC 2.6.1.18). Catalysed by beta-alanine--pyruvate transaminase: H681_00745.
* Acetyl-CoA => Malonyl-CoA. ATP + Acetyl-CoA + HCO3- <=> ADP + Orthophosphate + Malonyl-CoA (R00742, EC 6.4.1.2). Catalysed by acetyl-CoA carboxylase, biotin carboxylase subunit: H681_02285, H681_21700; acetyl-CoA carboxylase carboxyl transferase subunit alpha: H681_07640; acetyl-CoA carboxylase carboxyl transferase subunit beta: H681_16670; acetyl-CoA carboxylase biotin carboxyl carrier protein: H681_21695, H681_02280.
* (S)-Methylmalonate semialdehyde => Propanoyl-CoA. (S)-Methylmalonate semialdehyde + CoA + NAD+ <=> Propanoyl-CoA + CO2 + NADH + H+ (R00935, EC 1.2.1.27). Catalysed by malonate-semialdehyde dehydrogenase (acetylating) / methylmalonate-semialdehyde dehydrogenase: H681_17690, H681_13435, H681_00755.
* Succinate <=> Succinyl-CoA. ATP + Succinate + CoA <=> ADP + Orthophosphate + Succinyl-CoA (R00405, EC 6.2.1.5). Catalysed by succinyl-CoA synthetase alpha subunit: H681_13945; succinyl-CoA synthetase beta subunit: sucC (H681_13950).

Name of this pathway: Propanoate metabolism - Pseudomonas sp. ATCC 13867
KEGG pathway pdr00640
Class: Metabolism > Carbohydrate metabolism

## Modules complete in this genome
* Methylcitrate cycle (M00982)
